Ribosome - Klebsiella variicola DX120E
KEGG pathway kvd03010
Organism: Klebsiella variicola DX120E (Prokaryotes > Bacteria > Enterobacteria > Klebsiella)
Genes are placed on KEGG's reference pathway by orthology. The organism may not use every step.
Class: Genetic Information Processing > Translation

Genes:
* KR75_16845: 30S ribosomal protein S1 [K02945]
* KR75_12705: 30S ribosomal protein S2 [K02967]
* KR75_06110: 30S ribosomal protein S3 [K02982]
* KR75_06025: 30S ribosomal protein S4 [K02986]
* KR75_06055: 30S ribosomal protein S5 [K02988]
* KR75_10485: 30S ribosomal protein S6 [K02990]
* KR75_06180: 30S ribosomal protein S7 [K02992]
* KR75_06070: 30S ribosomal protein S8 [K02994]
* KR75_05685: 30S ribosomal protein S9 [K02996]
* KR75_06145: 30S ribosomal protein S10 [K02946]
* KR75_06030: 30S ribosomal protein S11 [K02948]
* KR75_06185: 30S ribosomal protein S12 [K02950]
* KR75_06035: 30S ribosomal protein S13 [K02952]
* rpsN (KR75_06075): 30S ribosomal protein S14 [K02954]
* KR75_05405: 30S ribosomal protein S15 [K02956]
* KR75_02190: 30S ribosomal protein S16 [K02959]
* KR75_06095: 30S ribosomal protein S17 [K02961]
* KR75_10495: 30S ribosomal protein S18 [K02963]
* KR75_06120: 30S ribosomal protein S19 [K02965]
* KR75_11895: 30S ribosomal protein S20 [K02968]
* KR75_04905: 30S ribosomal protein S21 [K02970]
* KR75_09340: 50S ribosomal protein L1 [K02863]
* KR75_06125: 50S ribosomal protein L2 [K02886]
* KR75_06140: 50S ribosomal protein L3 [K02906]
* KR75_06135: 50S ribosomal protein L4 [K02926]
* KR75_06080: 50S ribosomal protein L5 [K02931]
* KR75_06065: 50S ribosomal protein L6 [K02933]
* KR75_09350: 50S ribosomal protein L7/L12 [K02935]
* KR75_10500: 50S ribosomal protein L9 [K02939]
* KR75_09345: 50S ribosomal protein L10 [K02864]
* KR75_09335: 50S ribosomal protein L11 [K02867]
* KR75_05690: 50S ribosomal protein L13 [K02871]
* KR75_06090: 50S ribosomal protein L14 [K02874]
* KR75_06045: 50S ribosomal protein L15 [K02876]
* KR75_06105: 50S ribosomal protein L16 [K02878]
* KR75_06015: 50S ribosomal protein L17 [K02879]
* KR75_06060: 50S ribosomal protein L18 [K02881]
* KR75_02175: 50S ribosomal protein L19 [K02884]
* KR75_24240: 50S ribosomal protein L20 [K02887]
* KR75_05520: 50S ribosomal protein L21 [K02888]
* KR75_06115: 50S ribosomal protein L22 [K02890]
* KR75_06130: 50S ribosomal protein L23 [K02892]
* KR75_06085: 50S ribosomal protein L24 [K02895]
* KR75_00565: 50S ribosomal protein L25 [K02897]
* KR75_05515: 50S ribosomal protein L27 [K02899]
* KR75_07500: 50S ribosomal protein L28 [K02902]
* KR75_06100: 50S ribosomal protein L29 [K02904]
* KR75_06050: 50S ribosomal protein L30 [K02907]
* KR75_08695: 50S ribosomal protein L31 [K02909]
* KR75_14005: 50S ribosomal protein L31 [K02909]
* KR75_17610: 50S ribosomal protein L32 [K02911]
* KR75_07495: 50S ribosomal protein L33 [K02913]
* KR75_24245: 50S ribosomal protein L35 [K02916]
* KR75_14010: 50S ribosomal protein L36 [K02919]
* KR75_05940: 16S ribosomal RNA [K01977]
* KR75_08815: 16S ribosomal RNA [K01977]
* KR75_09260: 16S ribosomal RNA [K01977]
* KR75_08325: 16S ribosomal RNA [K01977]
* KR75_11185: 16S ribosomal RNA [K01977]
* KR75_09475: 16S ribosomal RNA [K01977]
* KR75_12870: 16S ribosomal RNA [K01977]
* KR75_02090: 16S ribosomal RNA [K01977]
* KR75_12885: 23S ribosomal RNA [K01980]
* KR75_09275: 23S ribosomal RNA [K01980]
* KR75_05935: 23S ribosomal RNA [K01980]
* KR75_08830: 23S ribosomal RNA [K01980]
* KR75_11195: 23S ribosomal RNA [K01980]
* KR75_08335: 23S ribosomal RNA [K01980]
* KR75_02080: 23S ribosomal RNA [K01980]
* KR75_09485: 23S ribosomal RNA [K01980]
* rrf (KR75_09280): 5S ribosomal RNA [K01985]
* rrf (KR75_12890): 5S ribosomal RNA [K01985]
* rrf (KR75_11200): 5S ribosomal RNA [K01985]
* rrf (KR75_09490): 5S ribosomal RNA [K01985]
* rrf (KR75_02075): 5S ribosomal RNA [K01985]
* rrf (KR75_05930): 5S ribosomal RNA [K01985]
* rrf (KR75_08835): 5S ribosomal RNA [K01985]
* rrf (KR75_08340): 5S ribosomal RNA [K01985]
* rrf (KR75_05920): 5S ribosomal RNA [K01985]
